De Novo Triacylglycerol Biosynthesis TG(24:1(15Z)/22:0/18:4(6Z,9Z,12Z,15Z)) (SMP0023850, PW024725)

Organism: Homo sapiens
Category: Metabolic

Reactions and transport:
1. NADH + Dihydroxyacetone phosphate + Hydrogen Ion => NAD + Glycerol 3-phosphate; enzyme: Glycerol-3-phosphate dehydrogenase [NAD(+)], cytoplasmic (GPD1)
2. Nervonoyl-CoA + Glycerol 3-phosphate => Coenzyme A + LPA(24:1(15Z)/0:0); enzyme: Glycerol-3-phosphate acyltransferase 1, mitochondrial (GPAM)
3. Docosanoyl-CoA + LPA(24:1(15Z)/0:0) => Coenzyme A + PA(24:1(15Z)/22:0); enzyme: 1-acyl-sn-glycerol-3-phosphate acyltransferase alpha (AGPAT1)
4. Water + PA(24:1(15Z)/22:0) => DG(24:1(15Z)/22:0/0:0) + Phosphate; enzyme: Phosphatidate phosphatase LPIN1 (LPIN1)
5. DG(24:1(15Z)/22:0/0:0) + Stearidonoyl-CoA => Coenzyme A + TG(24:1(15Z)/22:0/18:4(6Z,9Z,12Z,15Z)); enzyme: Diacylglycerol O-acyltransferase 1 (DGAT1)

Linked pathways:
Glycolysis via Dihydroxyacetone phosphate

Proteins:
Glycerol-3-phosphate acyltransferase 1, mitochondrial (GPAM, Q9HCL2); Glycerol-3-phosphate dehydrogenase [NAD(+)], cytoplasmic (GPD1, P21695); 1-acyl-sn-glycerol-3-phosphate acyltransferase alpha (AGPAT1, Q99943); Diacylglycerol O-acyltransferase 1 (DGAT1, O75907); Phosphatidate phosphatase LPIN1 (LPIN1, Q14693)

Metabolites:
Coenzyme A; DG(24:1(15Z)/22:0/0:0); Dihydroxyacetone phosphate; Docosanoyl-CoA; Glycerol 3-phosphate; Hydrogen Ion; LPA(24:1(15Z)/0:0); NAD; NADH; Nervonoyl-CoA; PA(24:1(15Z)/22:0); Phosphate; Stearidonoyl-CoA; TG(24:1(15Z)/22:0/18:4(6Z,9Z,12Z,15Z)); Water

Summary:
A triglyceride (TG, triacylglycerol, TAG, or triacylglyceride) is an ester derived from glycerol and three fatty acids. Triglycerides are the main constituents of body fat in humans and other animals, as well as vegetable fat. They are also present in the blood to enable the bidirectional transference of adipose fat and blood glucose from the liver, and are a major component of human skin oils. (Wikipedia) De novo biosynthesis of triglycerides is also known as the phosphatidic acid pathway, and it is mainly associated with the liver and adipose tissue. All membrane-localized enzymes are coloured dark green in the image. First, dihydroxyacetone phosphate (or glycerone phosphate) from glycolysis is used by the cytosolic enzyme glycerol-3-phosphate dehydrogenase [NAD(+)] to synthesize sn-glycerol 3-phosphate. Second, the mitochondrial outer membrane enzyme glycerol-3-phosphate acyltransferase esterifies an acyl-group to the sn-1 position of sn-glycerol 3-phosphate to form 1-acyl-sn-glycerol 3-phosphate (lysophosphatidic acid or LPA). The next three steps are localized to the endoplasmic reticulum membrane. The enzyme 1-acyl-sn-glycerol-3-phosphate acyltransferase converts LPA into phosphatidic acid (1,2-diacyl-sn-glycerol 3-phosphate) by esterifying an acyl-group to the sn-2 position of the glycerol backbone. Next, magnesium-dependent phosphatidate phosphatase catalyzes the conversion of phosphatidic acid into diacylglycerol. Last, the enzyme diacylglycerol O-acyltransferase synthesizes triacylglycerol from diacylglycerol and a fatty acyl-CoA.

References:
PMID 18238778, PMID 21873652, PMID 16214399, PMID 8944226, PMID 24549054, PMID 7772607, PMID 14702039, PMID 17974005